A KEGG organism pathway
Organism: Vibrio cholerae O1 LMA3984-4 (Prokaryotes > Bacteria > other Gammaproteobacteria > Vibrio)
Genes are placed on KEGG's reference pathway by orthology. The organism may not use every step.
Only part of this genome's gene assignments is listed here.

## Reaction sequence 1
(1) Oxaloacetate => Phosphoenolpyruvate. ATP + Oxaloacetate <=> ADP + Phosphoenolpyruvate + CO2 (R00341, EC 4.1.1.49). Catalysed by phosphoenolpyruvate carboxykinase (ATP): VCLMA_A2427.
(2) Phosphoenolpyruvate <=> 2-Phospho-D-glycerate. 2-Phospho-D-glycerate <=> Phosphoenolpyruvate + H2O (R00658, EC 4.2.1.11). Catalysed by enolase 1/2/3: VCLMA_A2151.
(3) 2-Phospho-D-glycerate <=> 3-Phospho-D-glycerate (R01518, EC 5.4.2.12). Catalysed by 2,3-bisphosphoglycerate-independent phosphoglycerate mutase: VCLMA_A0295.
(4) 3-Phospho-D-glycerate <=> 3-Phospho-D-glyceroyl phosphate. ATP + 3-Phospho-D-glycerate <=> ADP + 3-Phospho-D-glyceroyl phosphate (R01512, EC 2.7.2.3). Catalysed by phosphoglycerate kinase: VCLMA_A0435.
(5) 3-Phospho-D-glyceroyl phosphate <=> D-Glyceraldehyde 3-phosphate. D-Glyceraldehyde 3-phosphate + Orthophosphate + NAD+ <=> 3-Phospho-D-glyceroyl phosphate + NADH + H+ (R01061, EC 1.2.1.12). Catalysed by glyceraldehyde 3-phosphate dehydrogenase (phosphorylating): VCLMA_A1739, VCLMA_B0618.
(6) D-Glyceraldehyde 3-phosphate <=> Glycerone phosphate (R01015, EC 5.3.1.1). Catalysed by triosephosphate isomerase (TIM): VCLMA_A2360.
(7) Glycerone phosphate + D-Glyceraldehyde 3-phosphate <=> D-Fructose 1,6-bisphosphate. D-Fructose 1,6-bisphosphate <=> Glycerone phosphate + D-Glyceraldehyde 3-phosphate (R01068, EC 4.1.2.13). Catalysed by fructose-bisphosphate aldolase, class II: VCLMA_A0436.
(8) D-Fructose 1,6-bisphosphate => D-Fructose 6-phosphate. D-Fructose 1,6-bisphosphate + H2O <=> D-Fructose 6-phosphate + Orthophosphate (R00762, EC 3.1.3.11). Catalysed by fructose-1,6-bisphosphatase II: VCLMA_A2378; fructose-1,6-bisphosphatase I: VCLMA_A2241.

## Reaction sequence 2 (genes listed for only part of it)
(1) Pyruvate + Thiamin diphosphate => 2-(alpha-Hydroxyethyl)thiamine diphosphate. Pyruvate + Thiamin diphosphate <=> 2-(alpha-Hydroxyethyl)thiamine diphosphate + CO2 (R00014, EC 1.2.4.1). Catalysed by pyruvate dehydrogenase E1 component: VCLMA_A2118.
(2) 2-(alpha-Hydroxyethyl)thiamine diphosphate + Enzyme N6-(lipoyl)lysine <=> [Dihydrolipoyllysine-residue acetyltransferase] S-acetyldihydrolipoyllysine + Thiamin diphosphate (R03270, EC 1.2.4.1). Catalysed by pyruvate dehydrogenase E1 component: VCLMA_A2118.
(3) [Dihydrolipoyllysine-residue acetyltransferase] S-acetyldihydrolipoyllysine <=> Acetyl-CoA + Enzyme N6-(dihydrolipoyl)lysine. Reaction R02569.
* Alternative to steps 1-3: Pyruvate => Acetyl-CoA. Pyruvate + CoA + NAD+ <=> Acetyl-CoA + CO2 + NADH + H+ (R00209, EC 1.2.1.104). Catalysed by pyruvate dehydrogenase E1 component: VCLMA_A2118; dihydrolipoyl dehydrogenase: VCLMA_A2116, VCLMA_A2333. Alternatively: 2 Reduced ferredoxin + Acetyl-CoA + CO2 + 2 H+ <=> 2 Oxidized ferredoxin + Pyruvate + CoA (R01196, EC 1.2.7.1). Catalysed by pyruvate-ferredoxin/flavodoxin oxidoreductase: VCLMA_B0327. Alternatively: Pyruvate + CoA + Oxidized flavodoxin <=> Acetyl-CoA + CO2 + Reduced flavodoxin (R10866, EC 1.2.8.1). Catalysed by pyruvate-ferredoxin/flavodoxin oxidoreductase: VCLMA_B0327.
(4) Enzyme N6-(dihydrolipoyl)lysine <=> Enzyme N6-(lipoyl)lysine. Enzyme N6-(dihydrolipoyl)lysine + NAD+ <=> Enzyme N6-(lipoyl)lysine + NADH + H+ (R07618, EC 1.8.1.4). Catalysed by dihydrolipoyl dehydrogenase: VCLMA_A2116, VCLMA_A2333.

## Reaction sequence 3 (genes listed for only part of it)
(1) alpha-D-Glucose => alpha-D-Glucose 6-phosphate. Reaction R01786 or R02189 or R09085.
(2) alpha-D-Glucose 6-phosphate <=> D-Fructose 6-phosphate (R13199, EC 5.3.1.9). Catalysed by glucose-6-phosphate isomerase: VCLMA_A0333.
(3) D-Fructose 6-phosphate => D-Fructose 1,6-bisphosphate. ATP + D-Fructose 6-phosphate <=> ADP + D-Fructose 1,6-bisphosphate (R00756, EC 2.7.1.11). Catalysed by 6-phosphofructokinase 1: VCLMA_A2379.
(4) D-Fructose 1,6-bisphosphate <=> Glycerone phosphate + D-Glyceraldehyde 3-phosphate. Reaction R01068 (VCLMA_A0436), as in step 7 of reaction sequence 1.
(5) Glycerone phosphate <=> D-Glyceraldehyde 3-phosphate. Reaction R01015 (VCLMA_A2360), as in step 6 of reaction sequence 1.
(6) D-Glyceraldehyde 3-phosphate <=> 3-Phospho-D-glyceroyl phosphate. Reaction R01061 (VCLMA_A1739, VCLMA_B0618), as in step 5 of reaction sequence 1.
(7) 3-Phospho-D-glyceroyl phosphate <=> 3-Phospho-D-glycerate. Reaction R01512 (VCLMA_A0435), as in step 4 of reaction sequence 1.
(8) 3-Phospho-D-glycerate <=> 2-Phospho-D-glycerate. Reaction R01518 (VCLMA_A0295), as in step 3 of reaction sequence 1.
(9) 2-Phospho-D-glycerate <=> Phosphoenolpyruvate. Reaction R00658 (VCLMA_A2151), as in step 2 of reaction sequence 1.
(10) Phosphoenolpyruvate => Pyruvate. ATP + Pyruvate <=> ADP + Phosphoenolpyruvate (R00200, EC 2.7.1.40). Catalysed by pyruvate kinase: VCLMA_A0442, VCLMA_A1747, VCLMA_B0493.

## Further reactions
* alpha-D-Glucose <=> beta-D-Glucose (R01602, EC 5.1.3.3). Catalysed by aldose 1-epimerase: VCLMA_A1385.
* alpha-D-Glucose 6-phosphate <=> beta-D-Glucose 6-phosphate (R02739, EC 5.1.3.15, 5.3.1.9). Catalysed by glucose-6-phosphate 1-epimerase: VCLMA_A1740; glucose-6-phosphate isomerase: VCLMA_A0333.
* alpha-D-Glucose 6-phosphate <=> beta-D-Fructose 6-phosphate (R02740, EC 5.3.1.9). Catalysed by glucose-6-phosphate isomerase: VCLMA_A0333.
* Pyruvate <=> Phosphoenolpyruvate. ATP + Pyruvate + H2O <=> AMP + Phosphoenolpyruvate + Orthophosphate (R00199, EC 2.7.9.2). Catalysed by pyruvate, water dikinase: VCLMA_B0741.
* Acetate => Acetyl-CoA. ATP + Acetate + CoA <=> AMP + Diphosphate + Acetyl-CoA (R00235, EC 6.2.1.1). Catalysed by acetyl-CoA synthetase: VCLMA_A0262.
* Ethanol <=> Acetaldehyde. Ethanol + NAD+ <=> Acetaldehyde + NADH + H+ (R00754, EC 1.1.1.1). Catalysed by acetaldehyde dehydrogenase / alcohol dehydrogenase: VCLMA_A1771.
* D-Glucose 1-phosphate <=> alpha-D-Glucose 6-phosphate (R00959, EC 5.4.2.2). Catalysed by phosphoglucomutase: VCLMA_A1831.
* D-Glucose => alpha-D-Glucose 6-phosphate. Protein N(pi)-phospho-L-histidine + D-Glucose <=> Protein histidine + alpha-D-Glucose 6-phosphate (R02738, EC 2.7.1.199). Catalysed by sugar PTS system EIIA component: VCLMA_A0823; glucose PTS system EIICB or EIICBA component: VCLMA_A1752.
* Salicin => Salicin 6-phosphate. Protein N(pi)-phospho-L-histidine + Salicin <=> Protein histidine + Salicin 6-phosphate (R04394, EC 2.7.1.-). Catalysed by sugar PTS system EIIA component: VCLMA_A0823.
* Salicin 6-phosphate => beta-D-Glucose 6-phosphate. Salicin 6-phosphate + H2O <=> Salicyl alcohol + beta-D-Glucose 6-phosphate (R05134, EC 3.2.1.86). Catalysed by 6-phospho-beta-glucosidase: VCLMA_A1128; 6-phospho-beta-glucosidase: VCLMA_A1353.
* Arbutin => Arbutin 6-phosphate. Protein N(pi)-phospho-L-histidine + Arbutin <=> Protein histidine + Arbutin 6-phosphate (R05132, EC 2.7.1.-). Catalysed by sugar PTS system EIIA component: VCLMA_A0823.
* Arbutin 6-phosphate => beta-D-Glucose 6-phosphate. Arbutin 6-phosphate + H2O <=> Hydroquinone + beta-D-Glucose 6-phosphate (R05133, EC 3.2.1.86). Catalysed by 6-phospho-beta-glucosidase: VCLMA_A1128; 6-phospho-beta-glucosidase: VCLMA_A1353.

This pathway is Glycolysis / Gluconeogenesis - Vibrio cholerae O1 LMA3984-4.
KEGG pathway vcl00010
Class: Metabolism > Carbohydrate metabolism

## Modules complete in this genome
* Glycolysis, core module involving three-carbon compounds (M00002)
* Gluconeogenesis, oxaloacetate => fructose-6P (M00003)
* Pyruvate oxidation, pyruvate => acetyl-CoA (M00307)
